A KEGG organism pathway
Organism: Burkholderia pseudomallei MSHR146 (Prokaryotes > Bacteria > Betaproteobacteria > Burkholderia)
Projected from a reference pathway through KEGG orthologs, so not all of it need apply to this organism.

[Reaction sequence 1]
(1) ADP => dADP. dADP + Thioredoxin disulfide + H2O <=> Thioredoxin + ADP (R02017, EC 1.17.4.1). Catalysed by ribonucleoside-diphosphate reductase alpha chain: BBN_3880, BBN_440, BBN_5778; ribonucleoside-diphosphate reductase beta chain: BBN_441.
(2) dADP <=> dATP. ATP + dADP <=> ADP + dATP (R01137, EC 2.7.4.6). Catalysed by nucleoside-diphosphate kinase: BBN_1504.
(3) New starting compound: GDP => dGDP. dGDP + Thioredoxin disulfide + H2O <=> GDP + Thioredoxin (R02019, EC 1.17.4.1). Catalysed by ribonucleoside-diphosphate reductase alpha chain: BBN_3880, BBN_440, BBN_5778; ribonucleoside-diphosphate reductase beta chain: BBN_441.
(4) dGDP <=> dGTP. ATP + dGDP <=> ADP + dGTP (R01857, EC 2.7.4.6). Catalysed by nucleoside-diphosphate kinase: BBN_1504.
(5) New starting compound: CDP => dCDP. dCDP + Thioredoxin disulfide + H2O <=> Thioredoxin + CDP (R02024, EC 1.17.4.1). Catalysed by ribonucleoside-diphosphate reductase alpha chain: BBN_3880, BBN_440, BBN_5778; ribonucleoside-diphosphate reductase beta chain: BBN_441.
(6) dCDP <=> dCTP. ATP + dCDP <=> ADP + dCTP (R02326, EC 2.7.4.6). Catalysed by nucleoside-diphosphate kinase: BBN_1504.
(7) New starting compound: UDP <=> dUDP. dUDP + Thioredoxin disulfide + H2O <=> Thioredoxin + UDP (R02018, EC 1.17.4.1). Catalysed by ribonucleoside-diphosphate reductase alpha chain: BBN_3880, BBN_440, BBN_5778; ribonucleoside-diphosphate reductase beta chain: BBN_441.
(8) dUDP <=> dUTP. ATP + dUDP <=> ADP + dUTP (R02331, EC 2.7.4.6). Catalysed by nucleoside-diphosphate kinase: BBN_1504.

[Reaction sequence 2]
(1) UDP <=> dUDP. Reaction R02018 (BBN_3880, BBN_440, BBN_5778, BBN_441), as in step 7 of reaction sequence 1.
(2) dUDP <=> dUTP. Reaction R02331 (BBN_1504), as in step 8 of reaction sequence 1.
(3) dUTP => dUMP. dUTP + H2O <=> dUMP + Diphosphate (R02100, EC 3.6.1.23). Catalysed by dUTP diphosphatase: dut (BBN_2666).
(4) dUMP => dTMP. dUMP + 5,10-Methylenetetrahydrofolate <=> Dihydrofolate + dTMP (R02101, EC 2.1.1.45). Catalysed by thymidylate synthase: BBN_4531, thyA (BBN_959).
(5) dTMP => dTDP. ATP + dTMP <=> ADP + dTDP (R02094, EC 2.7.4.9). Catalysed by dTMP kinase: tmk (BBN_1429).
(6) dTDP <=> dTTP. ATP + dTDP <=> ADP + dTTP (R02093, EC 2.7.4.6). Catalysed by nucleoside-diphosphate kinase: BBN_1504.

[Reaction sequence 3]
(1) IMP => Xanthosine 5'-phosphate. IMP + NAD+ + H2O <=> Xanthosine 5'-phosphate + NADH + H+ (R01130, EC 1.1.1.205). Catalysed by IMP dehydrogenase: guaB (BBN_1333).
(2) Xanthosine 5'-phosphate => GMP. ATP + Xanthosine 5'-phosphate + Ammonia <=> AMP + Diphosphate + GMP (R01230, EC 6.3.5.2). Catalysed by GMP synthase (glutamine-hydrolysing): guaA (BBN_1335), BBN_3527. Alternatively: ATP + Xanthosine 5'-phosphate + L-Glutamine + H2O <=> AMP + Diphosphate + GMP + L-Glutamate (R01231, EC 6.3.5.2). Catalysed by GMP synthase (glutamine-hydrolysing): guaA, BBN_3527.
(3) GMP <=> GDP. ATP + GMP <=> ADP + GDP (R00332, EC 2.7.4.8). Catalysed by guanylate kinase: gmk (BBN_864).
(4) GDP <=> GTP. ATP + GDP <=> ADP + GTP (R00330, EC 2.7.4.6). Catalysed by nucleoside-diphosphate kinase: BBN_1504.

[Reaction sequence 4]
(1) UMP <=> UDP. ATP + UMP <=> ADP + UDP (R00158, EC 2.7.4.22). Catalysed by uridylate kinase: pyrH (BBN_1305).
(2) UDP <=> UTP. ATP + UDP <=> ADP + UTP (R00156, EC 2.7.4.6). Catalysed by nucleoside-diphosphate kinase: BBN_1504.
(3) UTP => CTP. ATP + UTP + Ammonia <=> ADP + Orthophosphate + CTP (R00571, EC 6.3.4.2). Catalysed by CTP synthase: pyrG (BBN_1168). Alternatively: ATP + UTP + L-Glutamine + H2O <=> ADP + Orthophosphate + CTP + L-Glutamate (R00573, EC 6.3.4.2). Catalysed by CTP synthase: pyrG.
(4) CTP <=> CDP. ATP + CDP <=> ADP + CTP (R00570, EC 2.7.4.6). Catalysed by nucleoside-diphosphate kinase: BBN_1504.

[Reaction sequence 5 (genes listed for only part of it)]
(1) AMP => IMP. Reaction R00181. No gene is listed for this step.
(2) IMP => Inosine. IMP + H2O <=> Inosine + Orthophosphate (R01126, EC 3.1.3.5). Catalysed by 5'/3'-nucleotidase: surE (BBN_1496).
(3) From the substrate of step 1: AMP => Adenosine. AMP + H2O <=> Adenosine + Orthophosphate (R00183, EC 3.1.3.5). Catalysed by 5'/3'-nucleotidase: surE.
(4) Adenosine => Inosine. Adenosine + H2O <=> Inosine + Ammonia (R01560, EC 3.5.4.4). Catalysed by purine-nucleoside/S-methyl-5'-thioadenosine phosphorylase / adenosine deaminase: BBN_1528.
(5) Inosine <=> Hypoxanthine. Inosine + Orthophosphate <=> Hypoxanthine + alpha-D-Ribose 1-phosphate (R01863, EC 2.4.2.1). Catalysed by purine-nucleoside/S-methyl-5'-thioadenosine phosphorylase / adenosine deaminase: BBN_1528.
(6) Hypoxanthine => Xanthine. Hypoxanthine + NAD+ + H2O <=> Xanthine + NADH + H+ (R01768, EC 1.17.1.4). Catalysed by xanthine dehydrogenase small subunit: xdhA (BBN_712); xanthine dehydrogenase large subunit: xdhB (BBN_713).
(7) Xanthine => Urate. Xanthine + NAD+ + H2O <=> Urate + NADH + H+ (R02103, EC 1.17.1.4). Catalysed by xanthine dehydrogenase small subunit: xdhA; xanthine dehydrogenase large subunit: xdhB.

[Reaction sequence 6]
(1) IMP => N6-(1,2-Dicarboxyethyl)-AMP. GTP + IMP + L-Aspartate <=> GDP + Orthophosphate + N6-(1,2-Dicarboxyethyl)-AMP (R01135, EC 6.3.4.4). Catalysed by adenylosuccinate synthase: purA (BBN_1518).
(2) N6-(1,2-Dicarboxyethyl)-AMP => AMP. N6-(1,2-Dicarboxyethyl)-AMP <=> Fumarate + AMP (R01083, EC 4.3.2.2). Catalysed by adenylosuccinate lyase: purB (BBN_505).
(3) AMP <=> ADP. ATP + AMP <=> 2 ADP (R00127, EC 2.7.4.3). Catalysed by adenylate kinase: adk (BBN_2696).
(4) ADP <=> ATP. ATP + NDP <=> ADP + Nucleoside triphosphate (R00331, EC 2.7.4.6). Catalysed by nucleoside-diphosphate kinase: BBN_1504.

[Reaction sequence 7]
(1) GMP => Guanosine. GMP + H2O <=> Guanosine + Orthophosphate (R01227, EC 3.1.3.5). Catalysed by 5'/3'-nucleotidase: surE.
(2) Guanosine <=> Guanine. Guanosine + Orthophosphate <=> Guanine + alpha-D-Ribose 1-phosphate (R02147, EC 2.4.2.1). Catalysed by purine-nucleoside/S-methyl-5'-thioadenosine phosphorylase / adenosine deaminase: BBN_1528.
(3) Guanine => Xanthine. Guanine + H2O <=> Xanthine + Ammonia (R01676, EC 3.5.4.3). Catalysed by guanine deaminase: guaD (BBN_890).
(4) Xanthine => Urate. Reaction R02103 (xdhA, xdhB), as in step 7 of reaction sequence 5.

[Further reactions]
- AMP => Adenine. AMP + H2O <=> Adenine + D-Ribose 5-phosphate (R00182, EC 3.2.2.4). Catalysed by AMP nucleosidase: amn (BBN_5238).
- Adenine <=> AMP. AMP + Diphosphate <=> Adenine + 5-Phospho-alpha-D-ribose 1-diphosphate (R00190, EC 2.4.2.7). Catalysed by adenine phosphoribosyltransferase: apt (BBN_2987).
- Adenine => Hypoxanthine. Adenine + H2O <=> Hypoxanthine + Ammonia (R01244, EC 3.5.4.2). Catalysed by adenine deaminase: add (BBN_892).
- Hypoxanthine => IMP. IMP + Diphosphate <=> Hypoxanthine + 5-Phospho-alpha-D-ribose 1-diphosphate (R01132, EC 2.4.2.8). Catalysed by hypoxanthine phosphoribosyltransferase: BBN_435.
- dGTP => Deoxyguanosine. dGTP + H2O <=> Deoxyguanosine + Triphosphate (R01856, EC 3.1.5.1). Catalysed by dGTPase: dgt (BBN_253).
- dGMP => Deoxyguanosine. dGMP + H2O <=> Deoxyguanosine + Orthophosphate (R01968, EC 3.1.3.5). Catalysed by 5'/3'-nucleotidase: surE.
- Guanine => GMP. GMP + Diphosphate <=> Guanine + 5-Phospho-alpha-D-ribose 1-diphosphate (R01229, EC 2.4.2.8). Catalysed by hypoxanthine phosphoribosyltransferase: BBN_435.
- dGMP <=> dGDP. ATP + dGMP <=> ADP + dGDP (R02090, EC 2.7.4.8). Catalysed by guanylate kinase: gmk.
- Cytosine => Uracil. Cytosine + H2O <=> Uracil + Ammonia (R00974, EC 3.5.4.1). Catalysed by cytosine/creatinine deaminase: BBN_4211.
- Uracil => UMP. UMP + Diphosphate <=> Uracil + 5-Phospho-alpha-D-ribose 1-diphosphate (R00966, EC 2.4.2.9). Catalysed by uracil phosphoribosyltransferase: upp (BBN_2421); pyrimidine operon attenuation protein / uracil phosphoribosyltransferase: BBN_750.
- UMP => Uridine. UMP + H2O <=> Uridine + Orthophosphate (R00963, EC 3.1.3.5). Catalysed by 5'/3'-nucleotidase: surE.
- CMP => Cytidine. CMP + H2O <=> Cytidine + Orthophosphate (R00511, EC 3.1.3.5). Catalysed by 5'/3'-nucleotidase: surE.
- CMP <=> CDP. ATP + CMP <=> ADP + CDP (R00512, EC 2.7.4.25). Catalysed by CMP/dCMP kinase: cmk (BBN_915).
- Cytidine => Uridine. Cytidine + H2O <=> Uridine + Ammonia (R01878, EC 3.5.4.5). Catalysed by cytidine deaminase: cdd (BBN_5426).
- dUMP => dUDP. ATP + dUMP <=> ADP + dUDP (R02098, EC 2.7.4.9). Catalysed by dTMP kinase: tmk.
- dUMP => Deoxyuridine. dUMP + H2O <=> Deoxyuridine + Orthophosphate (R02102, EC 3.1.3.5). Catalysed by 5'/3'-nucleotidase: surE.
- dCMP => Deoxycytidine. dCMP + H2O <=> Deoxycytidine + Orthophosphate (R01664, EC 3.1.3.5). Catalysed by 5'/3'-nucleotidase: surE.
- dCMP <=> dCDP. ATP + dCMP <=> ADP + dCDP (R01665, EC 2.7.4.25). Catalysed by CMP/dCMP kinase: cmk.
- Deoxycytidine => Deoxyuridine. Deoxycytidine + H2O <=> Deoxyuridine + Ammonia (R02485, EC 3.5.4.5). Catalysed by cytidine deaminase: cdd.
- dCTP => dUTP. dCTP + H2O <=> dUTP + Ammonia (R02325, EC 3.5.4.13). Catalysed by dCTP deaminase: dcd (BBN_2568).
- dTMP => Thymidine. dTMP + H2O <=> Thymidine + Orthophosphate (R01569, EC 3.1.3.5). Catalysed by 5'/3'-nucleotidase: surE.
- Thymidine <=> Thymine. Thymidine + Orthophosphate <=> Thymine + 2-Deoxy-D-ribose 1-phosphate (R01570, EC 2.4.2.4). Catalysed by thymidine phosphorylase: deoA (BBN_5428).
- dTTP => dTMP. dTTP + H2O <=> dTMP + Diphosphate (R11323, EC 3.6.1.-). Catalysed by nucleoside triphosphate pyrophosphatase: maf (BBN_2428).
- Adenosine <=> AMP. ATP + Adenosine <=> ADP + AMP (R00185, EC 2.7.1.20). Catalysed by adenosine kinase: BBN_445.
- Adenosine <=> Adenine. Adenosine + Orthophosphate <=> Adenine + alpha-D-Ribose 1-phosphate (R01561, EC 2.4.2.1). Catalysed by purine-nucleoside/S-methyl-5'-thioadenosine phosphorylase / adenosine deaminase: BBN_1528.
- Xanthine => Xanthosine 5'-phosphate. Xanthosine 5'-phosphate + Diphosphate <=> Xanthine + 5-Phospho-alpha-D-ribose 1-diphosphate (R02142, EC 2.4.2.8). Catalysed by hypoxanthine phosphoribosyltransferase: BBN_435.
- Xanthosine 5'-phosphate => Xanthosine. Xanthosine 5'-phosphate + H2O <=> Xanthosine + Orthophosphate (R02719, EC 3.1.3.5). Catalysed by 5'/3'-nucleotidase: surE.
- ATP => dATP. ATP + Formate <=> dATP + CO2 + H2O (R11634, EC 1.1.98.6). Catalysed by ribonucleoside-triphosphate reductase (formate): nrdD (BBN_1083).
- GTP => dGTP. GTP + Formate <=> dGTP + CO2 + H2O (R11633, EC 1.1.98.6). Catalysed by ribonucleoside-triphosphate reductase (formate): nrdD.
- UTP => UMP. UTP + H2O <=> UMP + Diphosphate (R00662, EC 3.6.1.-). Catalysed by nucleoside triphosphate pyrophosphatase: maf.
- UTP => dUTP. UTP + Formate <=> dUTP + CO2 + H2O (R11635, EC 1.1.98.6). Catalysed by ribonucleoside-triphosphate reductase (formate): nrdD.
- CTP => CMP. CTP + H2O <=> CMP + Diphosphate (R00515, EC 3.6.1.-). Catalysed by nucleoside triphosphate pyrophosphatase: maf.
- CTP => dCTP. CTP + Formate <=> dCTP + CO2 + H2O (R11636, EC 1.1.98.6). Catalysed by ribonucleoside-triphosphate reductase (formate): nrdD.
- XTP => Xanthosine 5'-phosphate. XTP + H2O <=> Xanthosine 5'-phosphate + Diphosphate (R02720, EC 3.6.1.66). Catalysed by XTP/dITP diphosphohydrolase: rdgB (BBN_861).
- dIDP <=> dITP. ATP + dIDP <=> ADP + dITP (R03530, EC 2.7.4.6). Catalysed by nucleoside-diphosphate kinase: BBN_1504.
- dITP => 2'-Deoxyinosine 5'-phosphate. dITP + H2O <=> 2'-Deoxyinosine 5'-phosphate + Diphosphate (R03531, EC 3.6.1.66). Catalysed by XTP/dITP diphosphohydrolase: rdgB.
- 2'-Deoxyinosine 5'-phosphate => Deoxyinosine. 2'-Deoxyinosine 5'-phosphate + H2O <=> Deoxyinosine + Orthophosphate (R12958, EC 3.1.3.5). Catalysed by 5'/3'-nucleotidase: surE.
- IDP <=> ITP. ATP + IDP <=> ADP + ITP (R00722, EC 2.7.4.6). Catalysed by nucleoside-diphosphate kinase: BBN_1504.
- dAMP <=> dADP. ATP + dAMP <=> ADP + dADP (R01547, EC 2.7.4.3). Catalysed by adenylate kinase: adk.
- dAMP => Deoxyadenosine. dAMP + H2O <=> Deoxyadenosine + Orthophosphate (R02088, EC 3.1.3.5). Catalysed by 5'/3'-nucleotidase: surE.

Name of this pathway: Nucleotide metabolism - Burkholderia pseudomallei MSHR146
KEGG pathway bpsu01232
Class: Pathway map

[Modules complete in this genome]
- Adenine ribonucleotide biosynthesis, IMP => ADP,ATP (M00049)
- Guanine ribonucleotide biosynthesis, IMP => GDP,GTP (M00050)
- Pyrimidine ribonucleotide biosynthesis, UMP => UDP/UTP,CDP/CTP (M00052)
- Deoxyribonucleotide biosynthesis, ADP/GDP/CDP/UDP => dATP/dGTP/dCTP/dUTP (M00053)
- Pyrimidine deoxyribonucleotide biosynthesis, UDP => dTTP (M00938)
- Guanine ribonucleotide degradation, GMP => Urate (M00959)
- Adenine ribonucleotide degradation, AMP => Urate (M00958)
